Biosynthesis of cofactors - Flavobacterium sp. CFS9
KEGG pathway flq01240
Organism: Flavobacterium sp. CFS9 (Prokaryotes > Bacteria > Bacteroidota > Flavobacterium)
Projected from a reference pathway through KEGG orthologs, so not all of it need apply to this organism.
Only part of this genome's gene assignments is listed here.
Class: Pathway map

## Lipoic acid biosynthesis, plants and bacteria, octanoyl-ACP => dihydrolipoyl-E2/H (module M00881, complete in this genome)
1. Octanoyl-[acp] => [Lipoyl-carrier protein E2]-N6-octanoyl-L-lysine. Reaction R12427.
2. [Lipoyl-carrier protein E2]-N6-octanoyl-L-lysine => Enzyme N6-(dihydrolipoyl)lysine. [Lipoyl-carrier protein E2]-N6-octanoyl-L-lysine + [Fe-S] cluster scaffold protein carrying a [4Fe-4S]2+ cluster + 2 S-Adenosyl-L-methionine + 2 Reduced [2Fe-2S] ferredoxin + 8 H+ <=> Enzyme N6-(dihydrolipoyl)lysine + [Fe-S] cluster scaffold protein + 2 Hydrogen sulfide + 4 Fe2+ + 2 L-Methionine + 2 5'-Deoxyadenosine + 2 Oxidized [2Fe-2S] ferredoxin (R12423, EC 2.8.1.8). Catalysed by lipoyl synthase: lipA (CFS9_08360).
3. From the substrate of step 1: Octanoyl-[acp] => [Glycine cleavage system H]-N6-octanoyl-L-lysine. Reaction R12428.
4. [Glycine cleavage system H]-N6-octanoyl-L-lysine => Dihydrolipoylprotein. [Glycine cleavage system H]-N6-octanoyl-L-lysine + [Fe-S] cluster scaffold protein carrying a [4Fe-4S]2+ cluster + 2 S-Adenosyl-L-methionine + 2 Reduced [2Fe-2S] ferredoxin + 8 H+ <=> Dihydrolipoylprotein + [Fe-S] cluster scaffold protein + 2 Hydrogen sulfide + 4 Fe2+ + 2 L-Methionine + 2 5'-Deoxyadenosine + 2 Oxidized [2Fe-2S] ferredoxin (R12424, EC 2.8.1.8). Catalysed by lipoyl synthase: lipA.

## Heme biosynthesis, plants and bacteria, glutamate => heme (module M00121, partly present)
1. L-Glutamate => L-Glutamyl-tRNA(Glu). tRNA(Glu) + L-Glutamate + ATP <=> L-Glutamyl-tRNA(Glu) + Diphosphate + AMP (R05578, EC 6.1.1.17). Catalysed by glutamyl-tRNA synthetase: gltX (CFS9_15900).
2. L-Glutamyl-tRNA(Glu) => (S)-4-Amino-5-oxopentanoate. L-Glutamyl-tRNA(Glu) + NADPH + H+ <=> (S)-4-Amino-5-oxopentanoate + tRNA(Glu) + NADP+ (R04109, EC 1.2.1.70). Catalysed by glutamyl-tRNA reductase: hemA (CFS9_15280).
3. (S)-4-Amino-5-oxopentanoate => 5-Aminolevulinate. Reaction R02272.
4. 5-Aminolevulinate => Porphobilinogen. 2 5-Aminolevulinate <=> Porphobilinogen + 2 H2O (R00036, EC 4.2.1.24). Catalysed by porphobilinogen synthase: hemB (CFS9_15420).
5. Porphobilinogen => Hydroxymethylbilane. 4 Porphobilinogen + H2O <=> Hydroxymethylbilane + 4 Ammonia (R00084, EC 2.5.1.61). Catalysed by hydroxymethylbilane synthase: hemC (CFS9_15300).
6. Hydroxymethylbilane => Uroporphyrinogen III. Reaction R03165.
7. Uroporphyrinogen III => Coproporphyrinogen III. Uroporphyrinogen III <=> Coproporphyrinogen III + 4 CO2 (R03197, EC 4.1.1.37). Catalysed by uroporphyrinogen decarboxylase: hemE (CFS9_15320).
8. Coproporphyrinogen III => Protoporphyrinogen IX. Coproporphyrinogen III + Oxygen <=> Protoporphyrinogen IX + 2 CO2 + 2 H2O (R03220, EC 1.3.3.3). Catalysed by coproporphyrinogen III oxidase: hemF (CFS9_15350). Alternatively: Coproporphyrinogen III + 2 S-Adenosyl-L-methionine <=> Protoporphyrinogen IX + 2 CO2 + 2 L-Methionine + 2 5'-Deoxyadenosine (R06895, EC 1.3.98.3). Catalysed by oxygen-independent coproporphyrinogen III oxidase: hemN (CFS9_31340).
9. Protoporphyrinogen IX => Protoporphyrin. Reaction R03222 or R09489 or R12605.
10. Protoporphyrin => Heme. Reaction R00310.

## Pantothenate biosynthesis, valine/L-aspartate => pantothenate (module M00119, partly present)
1. L-Valine <=> 3-Methyl-2-oxobutanoic acid. L-Valine + 2-Oxoglutarate <=> 3-Methyl-2-oxobutanoic acid + L-Glutamate (R01214, EC 2.6.1.42). Catalysed by branched-chain amino acid aminotransferase: CFS9_07720.
2. 3-Methyl-2-oxobutanoic acid => 2-Dehydropantoate. 5,10-Methylenetetrahydrofolate + 3-Methyl-2-oxobutanoic acid + H2O <=> Tetrahydrofolate + 2-Dehydropantoate (R01226, EC 2.1.2.11). Catalysed by 3-methyl-2-oxobutanoate hydroxymethyltransferase: panB (CFS9_02060).
3. 2-Dehydropantoate => (R)-Pantoate. Reaction R02472.
4. New starting compound: L-Aspartate => beta-Alanine. Reaction R00489.
5. (R)-Pantoate + beta-Alanine => Pantothenate. ATP + (R)-Pantoate + beta-Alanine <=> AMP + Diphosphate + Pantothenate (R02473, EC 6.3.2.1). Catalysed by pantoate--beta-alanine ligase: panC (CFS9_14350).

## Biotin biosynthesis, pimeloyl-ACP/CoA => biotin (module M00123, partly present)
1. Pimeloyl-[acyl-carrier protein] => 8-Amino-7-oxononanoate. Reaction R10124.
2. New starting compound: Pimeloyl-CoA => 8-Amino-7-oxononanoate. Reaction R03210.
3. 8-Amino-7-oxononanoate => 7,8-Diaminononanoate. S-Adenosyl-L-methionine + 8-Amino-7-oxononanoate <=> S-Adenosyl-4-methylthio-2-oxobutanoate + 7,8-Diaminononanoate (R03231, EC 2.6.1.62). Catalysed by adenosylmethionine---8-amino-7-oxononanoate aminotransferase: bioA (CFS9_14110).
4. 7,8-Diaminononanoate => Dethiobiotin. ATP + 7,8-Diaminononanoate + CO2 <=> ADP + Orthophosphate + Dethiobiotin (R03182, EC 6.3.3.3). Catalysed by dethiobiotin synthetase: bioD (CFS9_14120).
5. Dethiobiotin => Biotin. Dethiobiotin + Sulfur donor + 2 S-Adenosyl-L-methionine + 2 e- + 2 H+ <=> Biotin + 2 L-Methionine + 2 5'-Deoxyadenosine (R01078, EC 2.8.1.6). Catalysed by biotin synthase: bioB (CFS9_14020).

## Further reactions
Uroporphyrinogen III => Precorrin 2. 2 S-Adenosyl-L-methionine + Uroporphyrinogen III <=> 2 S-Adenosyl-L-homocysteine + Precorrin 2 (R03194, EC 2.1.1.107). Catalysed by uroporphyrin-III C-methyltransferase: cobA_1 (CFS9_01450), cobA_2 (CFS9_20530).
Isochorismate => 2-Succinyl-5-enolpyruvyl-6-hydroxy-3-cyclohexene-1-carboxylate. Isochorismate + 2-Oxoglutarate <=> 2-Succinyl-5-enolpyruvyl-6-hydroxy-3-cyclohexene-1-carboxylate + CO2 (R08165, EC 2.2.1.9). Catalysed by 2-succinyl-5-enolpyruvyl-6-hydroxy-3-cyclohexene-1-carboxylate synthase: menD (CFS9_34830).
Malonyl-[acp] methyl ester => 3-Ketoglutaryl-[acp] methyl ester. Malonyl-[acp] methyl ester + Malonyl-[acyl-carrier protein] <=> 3-Ketoglutaryl-[acp] methyl ester + CO2 + Acyl-carrier protein (R10115, EC 2.3.1.179). Catalysed by 3-oxoacyl-[acyl-carrier-protein] synthase II: fabF (CFS9_17160).
Glutaryl-[acp] methyl ester => 3-Ketopimeloyl-[acp] methyl ester. Glutaryl-[acp] methyl ester + Malonyl-[acyl-carrier protein] <=> 3-Ketopimeloyl-[acp] methyl ester + CO2 + Acyl-carrier protein (R10119, EC 2.3.1.179). Catalysed by 3-oxoacyl-[acyl-carrier-protein] synthase II: fabF.
GTP => 2,5-Diamino-6-(5-phospho-D-ribosylamino)pyrimidin-4(3H)-one. GTP + 4 H2O <=> Formate + 2,5-Diamino-6-(5-phospho-D-ribosylamino)pyrimidin-4(3H)-one + 2 Orthophosphate (R00425, EC 3.5.4.25). Catalysed by 3,4-dihydroxy 2-butanone 4-phosphate synthase / GTP cyclohydrolase II: ribB_1 (CFS9_26810).
2,5-Diamino-6-(5-phospho-D-ribosylamino)pyrimidin-4(3H)-one => 5-Amino-6-(5'-phosphoribosylamino)uracil. 2,5-Diamino-6-(5-phospho-D-ribosylamino)pyrimidin-4(3H)-one + H2O <=> 5-Amino-6-(5'-phosphoribosylamino)uracil + Ammonia (R03459, EC 3.5.4.26). Catalysed by diaminohydroxyphosphoribosylaminopyrimidine deaminase / 5-amino-6-(5-phosphoribosylamino)uracil reductase: ribD (CFS9_06360).
5-Amino-6-(5'-phosphoribosylamino)uracil => 5-Amino-6-(5'-phospho-D-ribitylamino)uracil. 5-Amino-6-(5'-phospho-D-ribitylamino)uracil + NADP+ <=> 5-Amino-6-(5'-phosphoribosylamino)uracil + NADPH + H+ (R03458, EC 1.1.1.193). Catalysed by diaminohydroxyphosphoribosylaminopyrimidine deaminase / 5-amino-6-(5-phosphoribosylamino)uracil reductase: ribD.
D-Ribulose 5-phosphate => L-3,4-Dihydroxybutan-2-one 4-phosphate. D-Ribulose 5-phosphate <=> L-3,4-Dihydroxybutan-2-one 4-phosphate + Formate (R07281, EC 4.1.99.12). Catalysed by 3,4-dihydroxy 2-butanone 4-phosphate synthase / GTP cyclohydrolase II: ribB_1.
5-Amino-6-(1-D-ribitylamino)uracil + L-3,4-Dihydroxybutan-2-one 4-phosphate => 6,7-Dimethyl-8-(D-ribityl)lumazine. 5-Amino-6-(1-D-ribitylamino)uracil + L-3,4-Dihydroxybutan-2-one 4-phosphate <=> 6,7-Dimethyl-8-(D-ribityl)lumazine + 2 H2O + Orthophosphate (R04457, EC 2.5.1.78). Catalysed by 6,7-dimethyl-8-ribityllumazine synthase: ribH (CFS9_08220).
L-Tyrosine => Iminoglycine. L-Tyrosine + S-Adenosyl-L-methionine + Reduced acceptor <=> Iminoglycine + 4-Cresol + 5'-Deoxyadenosine + L-Methionine + Acceptor (R10246, EC 4.1.99.19). Catalysed by 2-iminoacetate synthase: thiH (CFS9_21550).
Aminoimidazole ribotide => 4-Amino-2-methyl-5-(phosphooxymethyl)pyrimidine. Aminoimidazole ribotide + S-Adenosyl-L-methionine <=> 4-Amino-2-methyl-5-(phosphooxymethyl)pyrimidine + 5'-Deoxyadenosine + L-Methionine + Formate + CO (R03472, EC 4.1.99.17). Catalysed by phosphomethylpyrimidine synthase: thiC (CFS9_21600).
Thiamin monophosphate => Thiamin diphosphate. ATP + Thiamin monophosphate <=> ADP + Thiamin diphosphate (R00617, EC 2.7.4.16). Catalysed by thiamine-monophosphate kinase: thiL (CFS9_13920).
1,4-Dihydroxy-2-naphthoate + all-trans-Polyprenyl diphosphate => Demethylmenaquinol. all-trans-Polyprenyl diphosphate + 1,4-Dihydroxy-2-naphthoate <=> Demethylmenaquinol + Diphosphate + CO2 (R10757, EC 2.5.1.74). Catalysed by 1,4-dihydroxy-2-naphthoate polyprenyltransferase: menA (CFS9_34890).
Adenosyl cobinamide => Adenosyl cobinamide phosphate. Adenosyl cobinamide + ATP <=> Adenosyl cobinamide phosphate + ADP (R05221, EC 2.7.1.156). Catalysed by adenosylcobinamide kinase / adenosylcobinamide-phosphate guanylyltransferase: cobU (CFS9_07160).
Adenosyl cobinamide => Adenosyl cobinamide phosphate. Adenosyl cobinamide + GTP <=> Adenosyl cobinamide phosphate + GDP (R06558, EC 2.7.1.156). Catalysed by adenosylcobinamide kinase / adenosylcobinamide-phosphate guanylyltransferase: cobU.
Adenosyl cobinamide phosphate => Adenosine-GDP-cobinamide. Adenosyl cobinamide phosphate + GTP <=> Adenosine-GDP-cobinamide + Diphosphate (R05222, EC 2.7.7.62). Catalysed by adenosylcobinamide kinase / adenosylcobinamide-phosphate guanylyltransferase: cobU.
N1-(5-Phospho-alpha-D-ribosyl)-5,6-dimethylbenzimidazole => alpha-Ribazole. N1-(5-Phospho-alpha-D-ribosyl)-5,6-dimethylbenzimidazole + H2O <=> alpha-Ribazole + Orthophosphate (R04594, EC 3.1.3.73). Catalysed by alpha-ribazole phosphatase: cobC (CFS9_07190).
3-Hydroxy-L-kynurenine => 3-Hydroxyanthranilate. 3-Hydroxy-L-kynurenine + H2O <=> 3-Hydroxyanthranilate + L-Alanine (R02668, EC 3.7.1.3). Catalysed by kynureninase: kynU (CFS9_11090).
Nicotinate D-ribonucleotide => Deamino-NAD+. ATP + Nicotinate D-ribonucleotide <=> Diphosphate + Deamino-NAD+ (R03005, EC 2.7.7.18). Catalysed by nicotinate-nucleotide adenylyltransferase: nadD (CFS9_13660).
Deamino-NAD+ => NAD+. ATP + Deamino-NAD+ + Ammonia <=> AMP + Diphosphate + NAD+ (R00189, EC 6.3.1.5). Catalysed by NAD+ synthase: nadE (CFS9_23650).
7,8-Dihydroneopterin => 6-(Hydroxymethyl)-7,8-dihydropterin. 7,8-Dihydroneopterin <=> Glycolaldehyde + 6-(Hydroxymethyl)-7,8-dihydropterin (R03504, EC 4.1.2.25). Catalysed by 7,8-dihydroneopterin aldolase/epimerase/oxygenase: folB (CFS9_15970).
6-(Hydroxymethyl)-7,8-dihydropterin => Dihydropteroate. 6-(Hydroxymethyl)-7,8-dihydropterin + 4-Aminobenzoate <=> Dihydropteroate + H2O (R03066, EC 2.5.1.15). Catalysed by dihydropteroate synthase: folP (CFS9_32700).
6-Hydroxymethyl-7,8-dihydropterin diphosphate => Dihydropteroate. 6-Hydroxymethyl-7,8-dihydropterin diphosphate + 4-Aminobenzoate <=> Diphosphate + Dihydropteroate (R03067, EC 2.5.1.15). Catalysed by dihydropteroate synthase: folP.
2-Oxo-3-hydroxy-4-phosphobutanoate <=> O-Phospho-4-hydroxy-L-threonine. O-Phospho-4-hydroxy-L-threonine + 2-Oxoglutarate <=> 2-Oxo-3-hydroxy-4-phosphobutanoate + L-Glutamate (R05085, EC 2.6.1.52). Catalysed by phosphoserine aminotransferase: serC (CFS9_30700).
Pyridoxine phosphate => Pyridoxal phosphate. Pyridoxine phosphate + Oxygen <=> Hydrogen peroxide + Pyridoxal phosphate (R00278, EC 1.4.3.5). Catalysed by pyridoxamine 5'-phosphate oxidase: pdxH (CFS9_00690).
Pantetheine 4'-phosphate => Dephospho-CoA. ATP + Pantetheine 4'-phosphate <=> Diphosphate + Dephospho-CoA (R03035, EC 2.7.7.3). Catalysed by pantetheine-phosphate adenylyltransferase: coaD (CFS9_32200).
L-Glutamine => Carbamoyl phosphate. 2 ATP + L-Glutamine + HCO3- + H2O <=> 2 ADP + Orthophosphate + L-Glutamate + Carbamoyl phosphate (R00575, EC 6.3.5.5). Catalysed by carbamoyl-phosphate synthase large subunit: carB (CFS9_07310); carbamoyl-phosphate synthase small subunit: carA (CFS9_09760).
Carbamoyl phosphate => N-Carbamoyl-L-aspartate. Carbamoyl phosphate + L-Aspartate <=> Orthophosphate + N-Carbamoyl-L-aspartate (R01397, EC 2.1.3.2). Catalysed by aspartate carbamoyltransferase catalytic subunit: CFS9_00720.
Orotate + 5-Phospho-alpha-D-ribose 1-diphosphate => Orotidine 5'-phosphate. Orotidine 5'-phosphate + Diphosphate <=> Orotate + 5-Phospho-alpha-D-ribose 1-diphosphate (R01870, EC 2.4.2.10). Catalysed by orotate phosphoribosyltransferase: pyrE (CFS9_32090).
Orotidine 5'-phosphate => UMP. Orotidine 5'-phosphate <=> UMP + CO2 (R00965, EC 4.1.1.23). Catalysed by orotidine-5'-phosphate decarboxylase: pyrF (CFS9_29210).
3-Aminopropanal => beta-Alanine. 3-Aminopropanal + NAD+ + H2O <=> beta-Alanine + NADH + H+ (R00904, EC 1.2.1.3). Catalysed by aldehyde dehydrogenase (NAD+): CFS9_02090.
8-Amino-7-(carboxyamino)nonanoate => Dethiobiotin. 8-Amino-7-(carboxyamino)nonanoate + ATP <=> Dethiobiotin + ADP + Orthophosphate (R12934, EC 6.3.3.3). Catalysed by dethiobiotin synthetase: bioD.
N6-(1,2-Dicarboxyethyl)-AMP => AMP. N6-(1,2-Dicarboxyethyl)-AMP <=> Fumarate + AMP (R01083, EC 4.3.2.2). Catalysed by adenylosuccinate lyase: purB (CFS9_05880).
UMP <=> UDP. ATP + UMP <=> ADP + UDP (R00158, EC 2.7.4.22). Catalysed by uridylate kinase: pyrH (CFS9_11720).
Heme => Heme O. Heme + H2O + trans,trans-Farnesyl diphosphate <=> Heme O + Diphosphate (R07411, EC 2.5.1.141). Catalysed by heme o synthase: cyoE (CFS9_22230).
Enzyme N6-(dihydrolipoyl)lysine <=> Enzyme N6-(lipoyl)lysine. Enzyme N6-(dihydrolipoyl)lysine + NAD+ <=> Enzyme N6-(lipoyl)lysine + NADH + H+ (R07618, EC 1.8.1.4). Catalysed by dihydrolipoyl dehydrogenase: lpdA_1 (CFS9_01750), lpdA_2 (CFS9_27150).
L-Methionine => S-Adenosyl-L-methionine. Orthophosphate + Diphosphate + S-Adenosyl-L-methionine <=> ATP + L-Methionine + H2O (R00177, EC 2.5.1.6). Catalysed by S-adenosylmethionine synthetase: metK (CFS9_20350).
Nicotinate => Nicotinate D-ribonucleotide. Nicotinate D-ribonucleotide + Diphosphate + ADP + Orthophosphate <=> Nicotinate + 5-Phospho-alpha-D-ribose 1-diphosphate + ATP + H2O + H+ (R01724, EC 6.3.4.21). Catalysed by nicotinate phosphoribosyltransferase: pncB (CFS9_30790).

## Modules complete in this genome
Adenine ribonucleotide biosynthesis, IMP => ADP,ATP (M00049)
Coenzyme A biosynthesis, pantothenate => CoA (M00120)
Lipoic acid biosynthesis, plants and bacteria, octanoyl-ACP => dihydrolipoyl-E2/H (M00881)
